Pathway: Degradation of aromatic compounds - Massilia sp. YMA4
KEGG pathway masy01220
Organism: Massilia sp. YMA4 (Prokaryotes > Bacteria > Betaproteobacteria > Massilia)
Derived from the reference map by orthology, which does not show that the pathway is active here.
Class: Pathway map

## Reactions
- 2-Carboxy-2,5-dihydro-5-oxofuran-2-acetate => 2-Oxo-2,3-dihydrofuran-5-acetate. 2-Carboxy-2,5-dihydro-5-oxofuran-2-acetate <=> 2-Oxo-2,3-dihydrofuran-5-acetate + CO2 (R03470, EC 4.1.1.44). Catalysed by 4-carboxymuconolactone decarboxylase: DPH57_16800.
- Phenol => 4-Hydroxybenzoate. 4-Hydroxybenzoate <=> Phenol + CO2 (R01238, EC 4.1.1.61). Catalysed by flavin prenyltransferase: DPH57_20835.
- 1-Hydroxymethylnaphthalene => 1-Naphthaldehyde. 1-Hydroxymethylnaphthalene + NAD+ <=> 1-Naphthaldehyde + NADH + H+ (R06917, EC 1.1.1.1). Catalysed by S-(hydroxymethyl)glutathione dehydrogenase / alcohol dehydrogenase: DPH57_15435.
- (2-Naphthyl)methanol => 2-Naphthaldehyde. (2-Naphthyl)methanol + NAD+ <=> 2-Naphthaldehyde + NADH + H+ (R06927, EC 1.1.1.1). Catalysed by S-(hydroxymethyl)glutathione dehydrogenase / alcohol dehydrogenase: DPH57_15435.
